Lactobacillus casei subsp. casei ATCC 393 (Tjmoutinho/Lactobacillus), a genome-scale metabolic model of Lacticaseibacillus casei DSM 20011 = JCM 1134 = ATCC 393: subsystems with one or two reactions
The model file names no subsystems; reactions are grouped by the subsystem or pathway that their identifiers have in BiGG, VMH, KEGG or MetaCyc, so a group may be only a fragment of its pathway.

Limonene and pinene degradation
1. trans-2-Methyl-5-isopropylhexa-2,5-dienal dehydrogenase, EC 1.2.1.-
   H2O + NAD + trans-2-Methyl-5-isopropylhexa-2,5-dienal <=> NADH + 2 H+ + trans-2-Methyl-5-isopropylhexa-2,5-dienoic acid  (cytosol)
   Genes: 219334_._4_._peg_._43
2. cis-2-Methyl-5-isopropylhexa-2,5-dienal dehydrogenase, EC 1.2.1.-
   H2O + NAD + cis-2-Methyl-5-isopropylhexa-2,5-dienal <=> NADH + 2 H+ + cis-2-Methyl-5-isopropylhexa-2,5-dienoic acid  (cytosol)
   Genes: 219334_._4_._peg_._43

S-adenosyl-L-methionine cycle I
1. S-ribosylhomocysteine lyase, EC 4.4.1.21
   S-Ribosylhomocysteine => Homocysteine + 4-5-dihydroxy-2-3-pentanedione  (cytosol)
   Genes: 219334_._4_._peg_._579

superpathway of purines degradation in plants
1. Guanosine aminohydrolase, EC 3.5.4.15
   H2O + H+ + Guanosine <=> NH3 + Xanthosine  (cytosol)
   Genes: 219334_._4_._peg_._1337

glycerol-3-phosphate to cytochrome bo oxidase electron transfer
1. sn-glycerol 3-phosphate:ubiquinone-8 oxidoreductase, EC 1.1.5.3, 1.1.99.5
   Glycerol-3-phosphate + Ubiquinone-8 => Glycerone-phosphate + Ubiquinol-8  (cytosol)
   Genes: 219334_._4_._peg_._471
2. anaerobic glycerol-3-phosphate dehydrogenase, EC 1.1.5.3, 1.1.99.5
   Glycerol-3-phosphate + 2-Demethylmenaquinone 8 => Glycerone-phosphate + 2-Demethylmenaquinol 8  (cytosol)
   Genes: 219334_._4_._peg_._471

superpathway of (Kdo)2-lipid A biosynthesis
1. D-arabinose-5-phosphate aldose-ketose-isomerase, EC 5.3.1.13
   D-Arabinose5-phosphate <=> D-Ribulose5-phosphate  (cytosol)
   Genes: 219334_._4_._peg_._2593

(aminomethyl)phosphonate degradation
1. diphosphate phosphohydrolase, EC 3.6.1.1
   H2O + PPi => 2 Phosphate + H+  (cytosol)
   Genes: 219334_._4_._peg_._1321

beta-Alanine metabolism
1. N-Acetyl-beta-alanine amidohydrolase, EC 3.5.1.21
   H2O + N-Acetyl-beta-alanine <=> Acetate + beta-Alanine  (cytosol)
   Genes: 219334_._4_._peg_._1738
2. beta-alanyl-CoA ammonia-lyase (acryloyl-CoA-forming), EC 4.3.1.6
   beta-Alanyl-CoA <=> NH3 + Acrylyl-CoA  (cytosol)
   Genes: 219334_._4_._peg_._2659

Phosphonate and phosphinate metabolism
1. CTP:ethanolamine-phosphate cytidylyltransferase, EC 2.7.7.14
   CTP + Ciliatine <=> PPi + H+ + CMPciliatine  (cytosol)
   Genes: 219334_._4_._peg_._1609

Ascorbate and aldarate metabolism
1. galactarate hydro-lyase (5-dehydro-4-deoxy-D-glucarate-forming), EC 4.2.1.42
   D-Mucic acid => H2O + 5-Dehydro-4-deoxy-D-glucarate  (cytosol)
   Genes: 219334_._4_._peg_._1892
2. rxn07493, EC 2.7.7.-, 2.7.7.69
   Phosphate + H+ + GDP-L-galactose <=> GDP + L-Galactose 1-phosphate  (cytosol)
   Genes: 219334_._4_._peg_._1288

pyruvate fermentation to opines
1. N-(D-1-carboxyethyl)-beta-alanine:NAD+ oxidoreductase (beta-alanine-forming), EC 1.5.1.26
   H2O + NAD + beta-Alanopine <=> NADH + Pyruvate + H+ + beta-Alanine  (cytosol)
   Genes: 219334_._4_._peg_._1293

Fatty Acid Degradation
1. Acetyl-CoA:acetyl-CoA C-acetyltransferase, EC 2.3.1.9
   2 Acetyl-CoA <=> CoA + Acetoacetyl-CoA  (cytosol)
   Genes: 219334_._4_._peg_._1718 or 219334_._4_._peg_._1718
2. primary_alcohol:NAD+ oxidoreductase, EC 1.1.1.1, 1.1.1.71
   NAD + 1-Alcohol <=> NADH + H+ + RCHO  (cytosol)
   Genes: 219334_._4_._peg_._587

Steroid biosynthesis
1. rxn07312, EC 2.1.1.41
   S-Adenosyl-L-methionine + Cycloartenol <=> S-Adenosyl-homocysteine + H+ + 24-Methylenecycloartanol  (cytosol)
   Genes: 219334_._4_._peg_._1292
2. S-Adenosyl-L-methionine:zymosterol C-methyltransferase, EC 2.1.1.41
   S-Adenosyl-L-methionine + Zymosterol <=> S-Adenosyl-homocysteine + H+ + Fecosterol  (cytosol)
   Genes: 219334_._4_._peg_._1292

Cyanoamino acid metabolism
1. (5-Glutamyl)-peptide:amino-acid 5-glutamyltransferase, EC 2.3.2.2
   L-Glutamate + L-3-Cyanoalanine <=> H2O + gamma-Glutamyl-beta-cyanoalanine  (cytosol)
   Genes: 219334_._4_._peg_._127
2. (Z)-phenylacetaldehyde-oxime hydro-lyase, EC 4.99.1.7
   (Z)-Phenylacetaldehyde oxime <=> H2O + Benzyl cyanide  (cytosol)
   Genes: 219334_._4_._peg_._2421

fructan biosynthesis
1. sucrose:sucrose 1'-beta-D-fructosyltransferase, EC 2.4.1.99
   2 Sucrose <=> D-Glucose + 1F-beta-D-Fructosylsucrose  (cytosol)
   Genes: 219334_._4_._peg_._1736

glycerol degradation I
1. glycerol transport in/out via diffusion reversible
   Glycerol [cytosol] <=> Glycerol [extracellular]
   Genes: 219334_._4_._peg_._470 or 219334_._4_._peg_._613

citrate lyase activation
1. ATP:3'-dephospho-CoA 5-triphosphoribosyltransferase, EC 2.4.2.52, 2.7.8.25
   ATP + Dephospho-CoA <=> Adenine + 2'-(5''-triphosphoribosyl)-3'-dephospho-CoA  (cytosol)
   Genes: 219334_._4_._peg_._1066

Clavulanic acid biosynthesis
1. rxn03762, EC 2.5.1.66
   L-Arginine + Glyceraldehyde3-phosphate <=> Phosphate + H+ + L-N2-(2-Carboxyethyl)arginine  (cytosol)
   Genes: 219334_._4_._peg_._2433

Carbon fixation in photosynthetic organisms
1. Sedoheptulose 1,7-bisphosphate D-glyceraldehyde-3-phosphate-lyase, EC 4.1.2.-, 4.1.2.13
   Sedoheptulose 1,7-bisphosphate <=> Glycerone-phosphate + D-Erythrose4-phosphate  (cytosol)
   Genes: 219334_._4_._peg_._108 or 219334_._4_._peg_._181 or 219334_._4_._peg_._322
2. Sedoheptulose 1,7-bisphosphate 1-phosphohydrolase, EC 3.1.3.11, 3.1.3.37
   H2O + Sedoheptulose 1,7-bisphosphate => Phosphate + Sedoheptulose7-phosphate  (cytosol)
   Genes: 219334_._4_._peg_._1112

Aminobenzoate degradation
1. Acylamide aminohydrolase, EC 3.5.1.4
   H2O + Benzamide => NH3 + Benzoate  (cytosol)
   Genes: 219334_._4_._peg_._2829

Synthesis and degradation of ketone bodies
1. acetyl-CoA:acetoacetyl-CoA C-acetyltransferase (thioester-hydrolysing, carboxymethyl-forming), EC 2.3.3.10, 4.1.3.5
   H2O + Acetyl-CoA + Acetoacetyl-CoA => CoA + H+ + HMG-CoA  (cytosol)
   Genes: 219334_._4_._peg_._1716

Phenylalanine, tyrosine and tryptophan biosynthesis
1. Shikimate:NADP+ 3-oxidoreductase, EC 1.1.1.25, 1.1.1.282
   NADP + Shikimate <=> NADPH + H+ + 3-Dehydroshikimate  (cytosol)
   Genes: 219334_._4_._peg_._352 or 219334_._4_._peg_._355
2. L-arogenate:2-oxoglutarate aminotransferase, EC 2.6.1.57, 2.6.1.78
   Oxaloacetate + Pretyrosine <=> L-Aspartate + Prephenate  (cytosol)
   Genes: 219334_._4_._peg_._2012 or 219334_._4_._peg_._719

Arachidonic acid metabolism
1. Glutathione: 15-HPETE oxidoreductase, EC 1.11.1.9
   2 GSH + 15(S)-HPETE <=> H2O + Oxidized glutathione + 15(S)-HETE  (cytosol)
   Genes: 219334_._4_._peg_._793
2. Glutathione: 5-HPETE oxidoreductase, EC 1.11.1.9
   2 GSH + 5(S)-HPETE <=> H2O + Oxidized glutathione + 5-HETE  (cytosol)
   Genes: 219334_._4_._peg_._793

Ether lipid metabolism
1. rxn07261, EC 2.7.8.1
   CMP + 2 H+ + Plasmenylethanolamine <=> CDPethanolamine + 1-Alkenyl-2-acylglycerol  (cytosol)
   Genes: 219334_._4_._peg_._1170
2. CDPethanolamine:1-alkyl-2-acylglycerol ethanolaminephosphotransferase, EC 2.7.8.1
   CDPethanolamine + 1-Alkyl-2-acylglycerol <=> CMP + 2 H+ + 1-Alkyl-2-acylglycerophosphoethanolamine  (cytosol)
   Genes: 219334_._4_._peg_._1170

Lipoic acid metabolism
1. ATP:lipoate adenylyltransferase, EC 2.7.7.63
   ATP + Lipoate <=> PPi + Lipoyl-AMP  (cytosol)
   Genes: 219334_._4_._peg_._1376 or 219334_._4_._peg_._1377 or 219334_._4_._peg_._2854

succinoglycan biosynthesis
1. UDP galactose:undecaprenyl-phosphate galactose phosphotransferase, EC 2.7.8.6
   UDP-galactose + Undecaprenylphosphate <=> UMP + alpha-D-Galactosyl-diphosphoundecaprenol  (cytosol)
   Genes: 219334_._4_._peg_._1895

Selenocompound metabolism
1. selenophosphate:L-seryl-tRNASec selenium transferase, EC 2.9.1.1
   H+ + Selenophosphate + L-Seryl-tRNA(Sec) <=> Phosphate + L-Selenocysteinyl-tRNA(Sec)  (cytosol)
   Genes: 219334_._4_._peg_._1615 or 219334_._4_._peg_._885 or 219334_._4_._peg_._886

Polycyclic aromatic hydrocarbon degradation
1. rxn03921, EC 1.2.1.-
   H2O + NAD + 1-Hydroxy-2-naphthaldehyde <=> NADH + 2 H+ + 1-Hydroxy-2-naphthoate  (cytosol)
   Genes: 219334_._4_._peg_._43
2. 2-formylbenzoate:NAD+ oxidoreductase, EC 1.2.1.78
   H2O + NAD + o-Formylbenzoic acid <=> NADH + 2 H+ + Phthalate  (cytosol)
   Genes: 219334_._4_._peg_._43

Lysine degradation
1. 6-Amino-2-oxohexanoate cyclation
   2-Oxo-6-aminocaproate => H2O + H+ + delta1-Piperideine-2-carboxylate  (cytosol)
2. N2-(D-1-carboxylethyl)-L-lysine:NADP+ oxidoreductase (L-lysine-forming), EC 1.5.1.16
   H2O + NADP + Lysopine <=> NADPH + Pyruvate + L-Lysine + H+  (cytosol)
   Genes: 219334_._4_._peg_._1739

Flavone and flavonol biosynthesis
1. S-Adenosyl-L-methionine:5,7,4'-trihydroxyflavone 4'-O-methyltransferase, EC 2.1.1.75
   S-Adenosyl-L-methionine + Apigenin <=> S-Adenosyl-homocysteine + H+ + Acacetin  (cytosol)
   Genes: 219334_._4_._peg_._1957

rubber biosynthesis
1. Farnesyl diphosphate:Isopentenyl diphosphate farnesyl cistransferase, EC 2.5.1.-
   Isopentenyldiphosphate + Farnesyldiphosphate => PPi + H+ + trans,trans,cis-Geranylgeranyl diphosphate  (cytosol)
   Genes: 219334_._4_._peg_._1497

Nitrogen metabolism
1. nitrite:NADP+ oxidoreductase, EC 1.7.1.2, 1.7.1.3
   H2O + NADP + Nitrite <=> NADPH + H+ + Nitrate  (cytosol)
   Genes: 219334_._4_._peg_._811

sophoraflavanone G biosynthesis
1. dimethylallyl-diphosphate:leachianone-G 2''-dimethylallyltransferase, EC 2.5.1.71
   DMAPP + Leachianone G <=> PPi + H+ + Sophoraflavanone G  (cytosol)
   Genes: 219334_._4_._peg_._1576

glycerol degradation V
1. Phosphoenolpyruvate:glycerone phosphotransferase, EC 2.7.1.121
   Phosphoenolpyruvate + Glycerone <=> Pyruvate + Glycerone-phosphate  (cytosol)
   Genes: 219334_._4_._peg_._311 or 219334_._4_._peg_._311 or 219334_._4_._peg_._312 or 219334_._4_._peg_._313

heterolactic fermentation
1. rxn11040, EC 1.1.1.343, 1.1.1.44
   NAD + 6-Phospho-D-gluconate <=> NADH + CO2 + D-Ribulose5-phosphate  (cytosol)
   Genes: 219334_._4_._peg_._1603 or 219334_._4_._peg_._186

ATP biosynthesis
1. F(1)-ATPase, EC 3.6.3.14, 7.1.2.2
   ADP [cytosol] + Phosphate [cytosol] + 4 H+ [extracellular] <=> H2O [cytosol] + ATP [cytosol] + 3 H+ [cytosol]
   Genes: 219334_._4_._peg_._1070 and 219334_._4_._peg_._1071 and 219334_._4_._peg_._1072 and 219334_._4_._peg_._1073 and 219334_._4_._peg_._1074

D-Alanine metabolism
1. alanine racemase, EC 5.1.1.1
   L-Alanine <=> D-Alanine  (cytosol)
   Genes: 219334_._4_._peg_._2421 or 219334_._4_._peg_._165
2. D-AlanineD-Alanine ligase (ADP-forming), EC 6.3.2.4
   ATP + 2 D-Alanine => ADP + Phosphate + H+ + Ala-Ala  (cytosol)

Lipopolysaccharide biosynthesis
1. CTP:3-deoxy-D-manno-octulosonate cytidylyltransferase, EC 2.7.7.38
   CTP + KDO => PPi + H+ + CMP-KDO  (cytosol)
   Genes: 219334_._4_._peg_._1496

superpathway of methylglyoxal degradation
1. D-lactate dehydrogenase, EC 1.1.-.-, 1.1.2.4, 1.1.5.-
   D-Lactate + Ubiquinone-8 => Pyruvate + Ubiquinol-8  (cytosol)
   Genes: 219334_._4_._peg_._2011 or 219334_._4_._peg_._2601 or 219334_._4_._peg_._87

lactose degradation II
1. 3-Ketolactose galactohydrolase, EC 3.2.1.23
   H2O + 3-Ketolactose <=> beta-D-Glucose + 3-Keto-beta-D-galactose  (cytosol)
   Genes: 219334_._4_._peg_._245

Carotenoid biosynthesis
1. violaxanthin-neoxanthin isomerase (epoxide-opening), EC 5.3.99.9
   Violaxanthin <=> Neoxanthin  (cytosol)
   Genes: 219334_._4_._peg_._1983 or 219334_._4_._peg_._2187
2. violaxanthin-neoxanthin isomerase (epoxide-opening), EC 5.3.99.9
   9'-cis-Neoxanthin <=> 9-cis-Violaxanthin  (cytosol)
   Genes: 219334_._4_._peg_._1983 or 219334_._4_._peg_._2187

ophiobolin F biosynthesis
1. geranylgeranyl-diphosphate:isopentenyl-diphosphate transtransferase, EC 2.5.1.81
   Isopentenyldiphosphate + Geranylgeranyl diphosphate => PPi + H+ + pendp  (cytosol)
   Genes: (219334_._4_._peg_._2019 or 219334_._4_._peg_._2150) or 219334_._4_._peg_._2149

Metabolism of xenobiotics by cytochrome P450
1. Trichloroethanol:NAD+ oxidoreductase, EC 1.1.1.1
   NADH + H+ + Chloral hydrate <=> H2O + NAD + Trichloroethanol  (cytosol)
   Genes: 219334_._4_._peg_._587

Glycosphingolipid biosynthesis - ganglio series
1. CMP-N-acetylneuraminate:alpha-N-acetylneuraminyl-2,3-beta-D-galactoside alpha-2,8-N-acetylneuraminyltransferase, EC 2.4.99.8
   CMP-N-acetylneuraminate + GM3 <=> CMP + H+ + GD3  (cytosol)
   Genes: 219334_._4_._peg_._1555
2. D-Galactosyl-N-acetyl-D-galactosaminyl-(N-acetylneuraminyl)-D- galactosyl-D-glucosylceramide galactohydrolase, EC 3.2.1.23
   H2O + GM1 <=> Galactose + GM2  (cytosol)
   Genes: 219334_._4_._peg_._245

Benzoate degradation
1. 4-Carboxymuconolactone carboxy-lyase, EC 4.1.1.44
   H+ + 4-Carboxymuconolactone => CO2 + 3-oxoadipate-enol-lactone  (cytosol)
   Genes: 219334_._4_._peg_._1119 or 219334_._4_._peg_._1120
2. 4-hydroxybenzoate,NADH:oxygen oxidoreductase (1-hydroxylating, decarboxylating), EC 1.14.13.64
   H2O + NAD + CO2 + Quinol => NADH + O2 + 2 H+ + 4-Hydroxybenzoate  (cytosol)

long-chain fatty acid activation
1. acyl-coenzyme A ligase, EC 6.2.1.3
   ATP + CoA + ocdca => PPi + AMP + H+ + strcoa  (cytosol)
   Genes: 219334_._4_._peg_._2265
2. acyl-coenzyme A ligase, EC 6.2.1.3
   ATP + CoA + Myristic acid => PPi + AMP + H+ + Myristoyl-CoA  (cytosol)
   Genes: 219334_._4_._peg_._2265

L-lysine biosynthesis V
1. rxn04658, EC 1.2.1.-
   NADPH + H+ + N2-Acetyl-L-aminoadipyl-delta-phosphate => NADP + Phosphate + N2-Acetyl-L-aminoadipate semialdehyde  (cytosol)
   Genes: 219334_._4_._peg_._43

superpathway of cytosolic glycolysis (plants), pyruvate dehydrogenase and TCA cycle
1. 2-Oxoglutarate dehydrogenase complex, EC 1.2.1.M9, 1.2.4.2, 1.8.1.4
   NAD + CoA + 2-Oxoglutarate <=> NADH + CO2 + Succinyl-CoA  (cytosol)
   Genes: 219334_._4_._peg_._323

Styrene degradation
1. AMID5, EC 3.5.1.4
   H2O + Acrylamide => NH3 + Acrylate  (cytosol)
   Genes: 219334_._4_._peg_._2829

C5-Branched dibasic acid metabolism
1. methyloxaloacetate carboxy-lyase (2-oxobutanoate-forming), EC 4.1.1.3
   CO2 + 2-Oxobutyrate <=> H+ + Methyloxaloacetate  (cytosol)
   Genes: 219334_._4_._peg_._1396
2. (3S)-citramalyl-CoA hydro-lyase (itaconyl-CoA-forming), EC 4.2.1.56
   L-Citramalyl-CoA <=> H2O + Itaconyl-CoA  (cytosol)
   Genes: 219334_._4_._peg_._2559

Tyrosine metabolism
1. 4-Hydroxyphenylpyruvate:oxygen oxidoreductase (decarboxylating), EC 1.2.3.13
   O2 + 2 p-hydroxyphenylpyruvate <=> 2 CO2 + 2 4-Hydroxyphenylacetate  (cytosol)
   Genes: 219334_._4_._peg_._1714 or 219334_._4_._peg_._1992
2. 3,4-Dihydroxyphenylethyleneglycol:NAD+ oxidoreductase, EC 1.1.1.1
   NAD + 3,4-Dihydroxyphenylethyleneglycol <=> NADH + H+ + 3,4-Dihydroxymandelaldehyde  (cytosol)
   Genes: 219334_._4_._peg_._587

sedoheptulose bisphosphate bypass
1. ATP:Sedoheptulose 7-phosphate 1-phosphotransferase, EC 2.7.1.11
   ATP + Sedoheptulose7-phosphate <=> ADP + H+ + Sedoheptulose 1,7-bisphosphate  (cytosol)
   Genes: 219334_._4_._peg_._1266 or 219334_._4_._peg_._1111

pentose phosphate pathway (oxidative branch) I
1. D-glucose-6-phosphate:NADP+ 1-oxidoreductase, EC 1.1.1.363, 1.1.1.49
   NADP + D-glucose-6-phosphate <=> NADPH + H+ + 6-phospho-D-glucono-1-5-lactone  (cytosol)
   Genes: 219334_._4_._peg_._589

2'-deoxymugineic acid phytosiderophore biosynthesis
1. S-adenosyl-L-methionine:S-adenosyl-L-methionine 3-amino-3-carboxypropyltransferase, EC 2.5.1.43
   3 S-Adenosyl-L-methionine <=> 4 H+ + 3 5-Methylthioadenosine + Nicotianamine  (cytosol)
   Genes: 219334_._4_._peg_._357

superpathway of pentose and pentitol degradation
1. D-Arabinonate hydro-lyase, EC 4.2.1.5
   D-Arabinonate <=> H2O + 2-Dehydro-3-deoxy-D-xylonate  (cytosol)
   Genes: 219334_._4_._peg_._308

poly(ribitol phosphate) wall teichoic acid biosynthesis I (B. subtilis)
1. UDP-N-acetyl-D-mannosamine:N-acetyl-beta-D-glucosaminyldiphosphoundecaprenol beta-1,4-N-acetylmannosaminyltransferase, EC 2.4.1.187
   UDP-N-acetyl-D-mannosamine + Undecaprenyl diphospho N-acetyl-glucosamine => UDP + N-Acetyl-beta-D-mannosaminyl-1,4-N-acetyl-D- glucosaminyldiphosphoundecaprenol  (cytosol)

enterobacterial common antigen biosynthesis
1. UDP-N-acetyl-D-glucosamine:undecaprenyl-phosphate N-acetyl-D-glucosamine phosphotransferase, EC 2.7.8.33
   UDP-N-acetylglucosamine + Undecaprenylphosphate => UMP + Undecaprenyl diphospho N-acetyl-glucosamine  (cytosol)

superpathway of chorismate metabolism
1. 1,4-dihydroxy-2-naphthoate octaprenyltransferase, EC 2.5.1.74
   1-4-Dihydroxy-2-naphthoate + Farnesylfarnesylgeraniol => CO2 + PPi + 2-Demethylmenaquinol 8  (cytosol)
2. S-adenosylmethione:2-demthylmenaquinole methyltransferase (menaquinone 8), EC 2.1.1.163
   S-Adenosyl-L-methionine + 2-Demethylmenaquinol 8 => S-Adenosyl-homocysteine + H+ + Menaquinol 8  (cytosol)

glycine betaine biosynthesis IV (from glycine)
1. S-adenosyl-L-methionine:N,N-dimethylglycine N-methyltransferase, EC 2.1.1.-, 2.1.1.157, 2.1.1.161
   S-Adenosyl-homocysteine + H+ + BET => S-Adenosyl-L-methionine + Dimethylglycine  (cytosol)
2. S-adenosyl-L-methionine:sarcosine N-methyltransferase, EC 2.1.1.-, 2.1.1.156, 2.1.1.157
   S-Adenosyl-homocysteine + H+ + Dimethylglycine => S-Adenosyl-L-methionine + Sarcosine  (cytosol)

L-isoleucine degradation I
1. (S)-3-methyl-2-oxopentanoate:NAD+ 2-oxidoreductase (CoA-methylbutanoylating), EC 1.2.1.-, 1.2.1.25
   NAD + CoA + 3MOP => NADH + CO2 + 2-Methylbutyryl-CoA  (cytosol)

L-leucine degradation I
1. 4-methyl-2-oxopentanoate:NAD+ oxidoreductase (CoA-mehtylpropanoylating), EC 1.2.1.25
   NAD + CoA + 4MOP => NADH + CO2 + Isovaleryl-CoA  (cytosol)